One subsystem of AGORA2 Salmonella enterica subsp enterica serovar Enteritidis str 648899 3 17, a genome-scale metabolic model of Salmonella enterica subsp enterica serovar Enteritidis str 648899 3 17, version 2.01: 131 reactions and 11 genes.

1. 2-methylpropionyl-ACPmalonyl-[acyl-carrier-protein] C-acyltransferase (decarboxylating), EC 2.3.1.41
   2-methylpropionyl-ACP,isobutyryl-ACP + H+ + Malonyl-[acyl-carrier protein] => 4-methyl-3-oxo-pentanoyl-ACP + acyl carrier protein + CO2  (cytosol)
   Genes: SEEE9317_RS38810 and SEEE9317_RS38830
   MetaNetX MNXR47568

2. 4-methyl-3-oxo-pentanoyl-ACPNADP+ oxidoreductase, EC 1.1.1.100
   4-methyl-3-oxo-pentanoyl-ACP + H+ + NADPH <=> 4-methyl-3-hydroxy-pentanoyl-ACP + NADP+  (cytosol)
   Genes: SEEE9317_RS38820
   MetaNetX MNXR27684

3. 3-methylbutanoyl-ACPmalonyl-[acyl-carrier-protein] C-acyltransferase (decarboxylating), EC 2.3.1.41
   3-methylbutanoyl-ACP,isovaleryl-ACP + H+ + Malonyl-[acyl-carrier protein] => 5-methyl-3-oxo-hexanoyl-ACP + acyl carrier protein + CO2  (cytosol)
   Genes: SEEE9317_RS38830 and SEEE9317_RS38810
   MetaNetX MNXR47561

4. 5-methyl-3-oxo-hexanoyl-ACPNADP+ oxidoreductase, EC 1.1.1.100
   5-methyl-3-oxo-hexanoyl-ACP + H+ + NADPH <=> 5-methyl-3-hydroxy-hexanoyl-ACP + NADP+  (cytosol)
   Genes: SEEE9317_RS38820
   MetaNetX MNXR27659

5. 5-methyl-3-hydroxy-hexanoyl-ACP hydro-lyase, EC 4.2.1.59
   5-methyl-3-hydroxy-hexanoyl-ACP => 5-methyl-trans-hex-2-enoyl-ACP + H2O  (cytosol)
   MetaNetX MNXR27660

6. 5-methyl-trans-hex-2-enoyl-ACPNAD+ oxidoreductase (A-specific), EC 1.3.1.9
   5-methyl-trans-hex-2-enoyl-ACP + H+ + NADH => 5-methyl-hexanoyl-ACP + NAD+  (cytosol)
   Genes: SEEE9317_RS27025
   MetaNetX MNXR27713

7. 5-methyl-hexanoyl-ACPmalonyl-[acyl-carrier-protein] C-acyltransferase (decarboxylating), EC 2.3.1.41
   5-methyl-hexanoyl-ACP + H+ + Malonyl-[acyl-carrier protein] => 7-methyl-3-oxo-octanoyl-ACP + acyl carrier protein + CO2  (cytosol)
   Genes: SEEE9317_RS38830 and SEEE9317_RS38810
   MetaNetX MNXR47562

8. 7-methyl-3-oxo-octanoyl-ACPNADP+ oxidoreductase, EC 1.1.1.100
   7-methyl-3-oxo-octanoyl-ACP + H+ + NADPH <=> 7-methyl-3-hydroxy-octanoyl-ACP + NADP+  (cytosol)
   Genes: SEEE9317_RS38820
   MetaNetX MNXR27663

9. 7-methyl-3-hydroxy-octanoyl-ACP hydro-lyase, EC 4.2.1.59
   7-methyl-3-hydroxy-octanoyl-ACP => 7-methyl-trans-oct-2-enoyl-ACP + H2O  (cytosol)
   MetaNetX MNXR27664

10. 7-methyl-trans-oct-2-enoyl-ACPNAD+ oxidoreductase (A-specific), EC 1.3.1.9
   7-methyl-trans-oct-2-enoyl-ACP + H+ + NADH => 7-methyl-octanoyl-ACP + NAD+  (cytosol)
   Genes: SEEE9317_RS27025
   MetaNetX MNXR27714

11. 7-methyl-octanoyl-ACPmalonyl-[acyl-carrier-protein] C-acyltransferase (decarboxylating), EC 2.3.1.41
   7-methyl-octanoyl-ACP + H+ + Malonyl-[acyl-carrier protein] => 9-methyl-3-oxo-decanoyl-ACP + acyl carrier protein + CO2  (cytosol)
   Genes: SEEE9317_RS38810 and SEEE9317_RS38830
   MetaNetX MNXR47563

12. 9-methyl-3-oxo-decanoyl-ACPNADP+ oxidoreductase, EC 1.1.1.100
   9-methyl-3-oxo-decanoyl-ACP + H+ + NADPH <=> 9-methyl-3-hydroxy-decanoyl-ACP + NADP+  (cytosol)
   Genes: SEEE9317_RS38820
   MetaNetX MNXR27667

13. 9-methyl-3-hydroxy-decanoyl-ACP hydro-lyase, EC 4.2.1.59
   9-methyl-3-hydroxy-decanoyl-ACP => 9-methyl-trans-dec-2-enoyl-ACP + H2O  (cytosol)
   MetaNetX MNXR27668

14. 9-methyl-trans-dec-2-enoyl-ACPNAD+ oxidoreductase (A-specific), EC 1.3.1.9
   9-methyl-trans-dec-2-enoyl-ACP + H+ + NADH => 9-methyl-decanoyl-ACP + NAD+  (cytosol)
   Genes: SEEE9317_RS27025
   MetaNetX MNXR27715

15. 9-methyl-decanoyl-ACPmalonyl-[acyl-carrier-protein] C-acyltransferase (decarboxylating), EC 2.3.1.41
   9-methyl-decanoyl-ACP + H+ + Malonyl-[acyl-carrier protein] => 11-methyl-3-oxo-dodecanoyl-ACP + acyl carrier protein + CO2  (cytosol)
   Genes: SEEE9317_RS38810 and SEEE9317_RS38830
   MetaNetX MNXR47564

16. 11-methyl-3-oxo-dodecanoyl-ACPNADP+ oxidoreductase, EC 1.1.1.100
   11-methyl-3-oxo-dodecanoyl-ACP + H+ + NADPH <=> 11-methyl-3-hydroxy-dodecanoyl-ACP + NADP+  (cytosol)
   Genes: SEEE9317_RS38820
   MetaNetX MNXR27671

17. 11-methyl-3-hydroxy-dodecanoyl-ACP hydro-lyase, EC 4.2.1.59
   11-methyl-3-hydroxy-dodecanoyl-ACP => 11-methyl-trans-dodec-2-enoyl-ACP + H2O  (cytosol)
   MetaNetX MNXR27672

18. 11-methyl-trans-dodec-2-enoyl-ACPNAD+ oxidoreductase (A-specific), EC 1.3.1.9
   11-methyl-trans-dodec-2-enoyl-ACP + H+ + NADH => 11-methyl-dodecanoyl-ACP + NAD+  (cytosol)
   Genes: SEEE9317_RS27025
   MetaNetX MNXR27716

19. 11-methyl-dodecanoyl-ACPmalonyl-[acyl-carrier-protein] C-acyltransferase (decarboxylating), EC 2.3.1.41
   11-methyl-dodecanoyl-ACP + H+ + Malonyl-[acyl-carrier protein] => 13-methyl-3-oxo-tetra-decanoyl-ACP + acyl carrier protein + CO2  (cytosol)
   Genes: SEEE9317_RS38810 and SEEE9317_RS38830
   MetaNetX MNXR47565

20. 13-methyl-3-oxo-tetra-decanoyl-ACPNADP+ oxidoreductase, EC 1.1.1.100
   13-methyl-3-oxo-tetra-decanoyl-ACP + H+ + NADPH <=> 13-methyl-3-hydroxy-tetra-decanoyl-ACP + NADP+  (cytosol)
   Genes: SEEE9317_RS38820
   MetaNetX MNXR27675

21. 13-methyl-3-hydroxy-tetra-decanoyl-ACP hydro-lyase, EC 4.2.1.59
   13-methyl-3-hydroxy-tetra-decanoyl-ACP => 13-methyl-trans-tetra-dec-2-enoyl-ACP + H2O  (cytosol)
   MetaNetX MNXR27676

22. 13-methyl-trans-tetra-dec-2-enoyl-ACPNAD+ oxidoreductase (A-specific), EC 1.3.1.9
   13-methyl-trans-tetra-dec-2-enoyl-ACP + H+ + NADH => 13-methyl-tetra-decanoyl-ACP + NAD+  (cytosol)
   Genes: SEEE9317_RS27025
   MetaNetX MNXR27717

23. 13-methyl-tetra-decanoyl-ACPmalonyl-[acyl-carrier-protein] C-acyltransferase (decarboxylating), EC 2.3.1.41
   13-methyl-tetra-decanoyl-ACP + H+ + Malonyl-[acyl-carrier protein] => 15-methyl-3-oxo-hexa-decanoyl-ACP + acyl carrier protein + CO2  (cytosol)
   Genes: SEEE9317_RS38810 and SEEE9317_RS38830
   MetaNetX MNXR47566

24. 15-methyl-3-oxo-hexa-decanoyl-ACPNADP+ oxidoreductase, EC 1.1.1.100
   15-methyl-3-oxo-hexa-decanoyl-ACP + H+ + NADPH <=> 15-methyl-3-hydroxy-hexa-decanoyl-ACP + NADP+  (cytosol)
   Genes: SEEE9317_RS38820
   MetaNetX MNXR27679

25. 15-methyl-3-hydroxy-hexa-decanoyl-ACP hydro-lyase, EC 4.2.1.59
   15-methyl-3-hydroxy-hexa-decanoyl-ACP => 15-methyl-trans-hexa-dec-2-enoyl-ACP + H2O  (cytosol)
   MetaNetX MNXR27680

26. 15-methyl-trans-hexa-dec-2-enoyl-ACPNAD+ oxidoreductase (A-specific), EC 1.3.1.9
   15-methyl-trans-hexa-dec-2-enoyl-ACP + H+ + NADH => 15-methyl-hexa-decanoyl-ACP + NAD+  (cytosol)
   Genes: SEEE9317_RS27025
   MetaNetX MNXR27718

27. 4-methyl-3-oxo-hexanoyl-ACPmalonyl-[acyl-carrier-protein] C-acyltransferase (decarboxylating), EC 2.3.1.41
   2-methylbutanoyl-ACP,2-methylbutyryl-ACP + H+ + Malonyl-[acyl-carrier protein] => 4-methyl-3-oxo-hexanoyl-ACP + acyl carrier protein + CO2  (cytosol)
   Genes: SEEE9317_RS38830 and SEEE9317_RS38810
   MetaNetX MNXR47554

28. 4-methyl-3-oxo-hexanoyl-ACPNADP+ oxidoreductase, EC 1.1.1.100
   4-methyl-3-oxo-hexanoyl-ACP + H+ + NADPH <=> 4-methyl-3-hydroxy-hexanoyl-ACP + NADP+  (cytosol)
   Genes: SEEE9317_RS38820
   MetaNetX MNXR27634

29. 4-methyl-3-hydroxy-hexanoyl-ACP hydro-lyase, EC 4.2.1.59
   4-methyl-3-hydroxy-hexanoyl-ACP => 4-methyl-trans-hex-2-enoyl-ACP + H2O  (cytosol)
   MetaNetX MNXR27635

30. 4-methyl-trans-hex-2-enoyl-ACPNAD+ oxidoreductase (A-specific), EC 1.3.1.9
   4-methyl-trans-hex-2-enoyl-ACP + H+ + NADH => 4-methyl-hexanoyl-ACP + NAD+  (cytosol)
   Genes: SEEE9317_RS27025
   MetaNetX MNXR27707

31. 4-methyl-hexanoyl-ACPmalonyl-[acyl-carrier-protein] C-acyltransferase (decarboxylating), EC 2.3.1.41
   4-methyl-hexanoyl-ACP + H+ + Malonyl-[acyl-carrier protein] => 6-methyl-3-oxo-octanoyl-ACP + acyl carrier protein + CO2  (cytosol)
   Genes: SEEE9317_RS38810 and SEEE9317_RS38830
   MetaNetX MNXR47555

32. 6-methyl-3-oxo-octanoyl-ACPNADP+ oxidoreductase, EC 1.1.1.100
   6-methyl-3-oxo-octanoyl-ACP + H+ + NADPH <=> 6-methyl-3-hydroxy-octanoyl-ACP + NADP+  (cytosol)
   Genes: SEEE9317_RS38820
   MetaNetX MNXR27638

33. 6-methyl-3-hydroxy-octanoyl-ACP hydro-lyase, EC 4.2.1.59
   6-methyl-3-hydroxy-octanoyl-ACP => 6-methyl-trans-oct-2-enoyl-ACP + H2O  (cytosol)
   MetaNetX MNXR27639

34. 6-methyl-trans-oct-2-enoyl-ACPNAD+ oxidoreductase (A-specific), EC 1.3.1.9
   6-methyl-trans-oct-2-enoyl-ACP + H+ + NADH => 6-methyl-octanoyl-ACP + NAD+  (cytosol)
   Genes: SEEE9317_RS27025
   MetaNetX MNXR27708

35. 6-methyl-octanoyl-ACPmalonyl-[acyl-carrier-protein] C-acyltransferase (decarboxylating), EC 2.3.1.41
   6-methyl-octanoyl-ACP + H+ + Malonyl-[acyl-carrier protein] => 8-methyl-3-oxo-decanoyl-ACP + acyl carrier protein + CO2  (cytosol)
   Genes: SEEE9317_RS38830 and SEEE9317_RS38810
   MetaNetX MNXR47556

36. 8-methyl-3-oxo-decanoyl-ACPNADP+ oxidoreductase, EC 1.1.1.100
   8-methyl-3-oxo-decanoyl-ACP + H+ + NADPH <=> 8-methyl-3-hydroxy-decanoyl-ACP + NADP+  (cytosol)
   Genes: SEEE9317_RS38820
   MetaNetX MNXR27642

37. 8-methyl-3-hydroxy-decanoyl-ACP hydro-lyase, EC 4.2.1.59
   8-methyl-3-hydroxy-decanoyl-ACP => 8-methyl-trans-dec-2-enoyl-ACP + H2O  (cytosol)
   MetaNetX MNXR27643

38. 8-methyl-trans-dec-2-enoyl-ACPNAD+ oxidoreductase (A-specific), EC 1.3.1.9
   8-methyl-trans-dec-2-enoyl-ACP + H+ + NADH => 8-methyl-decanoyl-ACP + NAD+  (cytosol)
   Genes: SEEE9317_RS27025
   MetaNetX MNXR27709

39. 8-methyl-decanoyl-ACPmalonyl-[acyl-carrier-protein] C-acyltransferase (decarboxylating), EC 2.3.1.41
   8-methyl-decanoyl-ACP + H+ + Malonyl-[acyl-carrier protein] => 10-methyl-3-oxo-dodecanoyl-ACP + acyl carrier protein + CO2  (cytosol)
   Genes: SEEE9317_RS38810 and SEEE9317_RS38830
   MetaNetX MNXR47557

40. 10-methyl-3-oxo-dodecanoyl-ACPNADP+ oxidoreductase, EC 1.1.1.100
   10-methyl-3-oxo-dodecanoyl-ACP + H+ + NADPH <=> 10-methyl-3-hydroxy-dodecanoyl-ACP + NADP+  (cytosol)
   Genes: SEEE9317_RS38820
   MetaNetX MNXR27646

41. 10-methyl-3-hydroxy-dodecanoyl-ACP hydro-lyase, EC 4.2.1.59
   10-methyl-3-hydroxy-dodecanoyl-ACP => 10-methyl-trans-dodec-2-enoyl-ACP + H2O  (cytosol)
   MetaNetX MNXR27647

42. 10-methyl-trans-dodec-2-enoyl-ACPNAD+ oxidoreductase (A-specific), EC 1.3.1.9
   10-methyl-trans-dodec-2-enoyl-ACP + H+ + NADH => 10-methyl-dodecanoyl-ACP + NAD+  (cytosol)
   Genes: SEEE9317_RS27025
   MetaNetX MNXR27710

43. 10-methyl-dodecanoyl-ACPmalonyl-[acyl-carrier-protein] C-acyltransferase (decarboxylating), EC 2.3.1.41
   10-methyl-dodecanoyl-ACP + H+ + Malonyl-[acyl-carrier protein] => 12-methyl-3-oxo-tetra-decanoyl-ACP + acyl carrier protein + CO2  (cytosol)
   Genes: SEEE9317_RS38810 and SEEE9317_RS38830
   MetaNetX MNXR47558

44. 12-methyl-3-oxo-tetra-decanoyl-ACPNADP+ oxidoreductase, EC 1.1.1.100
   12-methyl-3-oxo-tetra-decanoyl-ACP + H+ + NADPH <=> 12-methyl-3-hydroxy-tetra-decanoyl-ACP + NADP+  (cytosol)
   Genes: SEEE9317_RS38820
   MetaNetX MNXR27650

45. 12-methyl-3-hydroxy-tetra-decanoyl-ACP hydro-lyase, EC 4.2.1.59
   12-methyl-3-hydroxy-tetra-decanoyl-ACP => 12-methyl-trans-tetra-dec-2-enoyl-ACP + H2O  (cytosol)
   MetaNetX MNXR27651

46. 12-methyl-trans-tetra-dec-2-enoyl-ACPNAD+ oxidoreductase (A-specific), EC 1.3.1.9
   12-methyl-trans-tetra-dec-2-enoyl-ACP + H+ + NADH => 12-methyl-tetra-decanoyl-ACP + NAD+  (cytosol)
   Genes: SEEE9317_RS27025
   MetaNetX MNXR27711

47. 12-methyl-tetra-decanoyl-ACPmalonyl-[acyl-carrier-protein] C-acyltransferase (decarboxylating), EC 2.3.1.41
   12-methyl-tetra-decanoyl-ACP + H+ + Malonyl-[acyl-carrier protein] => 14-methyl-3-oxo-hexa-decanoyl-ACP + acyl carrier protein + CO2  (cytosol)
   Genes: SEEE9317_RS38810 and SEEE9317_RS38830
   MetaNetX MNXR47559

48. 14-methyl-3-oxo-hexa-decanoyl-ACPNADP+ oxidoreductase, EC 1.1.1.100
   14-methyl-3-oxo-hexa-decanoyl-ACP + H+ + NADPH <=> 14-methyl-3-hydroxy-hexa-decanoyl-ACP + NADP+  (cytosol)
   Genes: SEEE9317_RS38820
   MetaNetX MNXR27654

49. 14-methyl-3-hydroxy-hexa-decanoyl-ACP hydro-lyase, EC 4.2.1.59
   14-methyl-3-hydroxy-hexa-decanoyl-ACP => 14-methyl-trans-hexa-dec-2-enoyl-ACP + H2O  (cytosol)
   MetaNetX MNXR27655

50. 14-methyl-trans-hexa-dec-2-enoyl-ACPNAD+ oxidoreductase (A-specific), EC 1.3.1.9
   14-methyl-trans-hexa-dec-2-enoyl-ACP + H+ + NADH => 14-methyl-hexa-decanoyl-ACP + NAD+  (cytosol)
   Genes: SEEE9317_RS27025
   MetaNetX MNXR27712

51. 10-methyl-trans-undec-2-enoyl-ACPNAD+ oxidoreductase (A-specific), EC 1.3.1.9
   10-methyl-trans-undec-2-enoyl-ACP + H+ + NADH => 10-methyl-undecanoyl-ACP + NAD+  (cytosol)
   Genes: SEEE9317_RS27025
   MetaNetX MNXR27722

52. 10-methyl-undecanoyl-ACPmalonyl-[acyl-carrier-protein] C-acyltransferase (decarboxylating), EC 2.3.1.41
   10-methyl-undecanoyl-ACP + H+ + Malonyl-[acyl-carrier protein] => 12-methyl-3-oxo-tridecanoyl-ACP + acyl carrier protein + CO2  (cytosol)
   Genes: SEEE9317_RS38810 and SEEE9317_RS38830
   MetaNetX MNXR47572

53. 12-methyl-3-oxo-tridecanoyl-ACPNADP+ oxidoreductase, EC 1.1.1.100
   12-methyl-3-oxo-tridecanoyl-ACP + H+ + NADPH <=> 12-methyl-3-hydroxy-tridecanoyl-ACP + NADP+  (cytosol)
   Genes: SEEE9317_RS38820
   MetaNetX MNXR27700

54. 12-methyl-trans-tridec-2-enoyl-ACPNAD+ oxidoreductase (A-specific), EC 1.3.1.9
   12-methyl-trans-tridec-2-enoyl-ACP + H+ + NADH => 12-methyl-tridecanoyl-ACP + NAD+  (cytosol)
   Genes: SEEE9317_RS27025
   MetaNetX MNXR27723

55. 12-methyl-tridecanoyl-ACPmalonyl-[acyl-carrier-protein] C-acyltransferase (decarboxylating), EC 2.3.1.41
   12-methyl-tridecanoyl-ACP + H+ + Malonyl-[acyl-carrier protein] => 14-methyl-3-oxo-pentadecanoyl-ACP + acyl carrier protein + CO2  (cytosol)
   Genes: SEEE9317_RS38830 and SEEE9317_RS38810
   MetaNetX MNXR47573

56. 14-methyl-3-oxo-pentadecanoyl-ACPNADP+ oxidoreductase, EC 1.1.1.100
   14-methyl-3-oxo-pentadecanoyl-ACP + H+ + NADPH <=> 14-methyl-3-hydroxy-pentadecanoyl-ACP + NADP+  (cytosol)
   Genes: SEEE9317_RS38820
   MetaNetX MNXR27704

57. 14-methyl-trans-pentadec-2-enoyl-ACPNAD+ oxidoreductase (A-specific), EC 1.3.1.9
   14-methyl-trans-pentadec-2-enoyl-ACP + H+ + NADH => 14-methyl-pentadecanoyl-ACP + NAD+  (cytosol)
   Genes: SEEE9317_RS27025
   MetaNetX MNXR27724

58. 4-methyl-trans-pent-2-enoyl-ACPNAD+ oxidoreductase (A-specific), EC 1.3.1.9
   4-methyl-trans-pent-2-enoyl-ACP + H+ + NADH => 4-methyl-pentanoyl-ACP + NAD+  (cytosol)
   Genes: SEEE9317_RS27025
   MetaNetX MNXR27719

59. 4-methyl-pentanoyl-ACPmalonyl-[acyl-carrier-protein] C-acyltransferase (decarboxylating), EC 2.3.1.41
   4-methyl-pentanoyl-ACP + H+ + Malonyl-[acyl-carrier protein] => 6-methyl-3-oxo-heptanoyl-ACP + acyl carrier protein + CO2  (cytosol)
   Genes: SEEE9317_RS38810 and SEEE9317_RS38830
   MetaNetX MNXR47569

60. 6-methyl-3-oxo-heptanoyl-ACPNADP+ oxidoreductase, EC 1.1.1.100
   6-methyl-3-oxo-heptanoyl-ACP + H+ + NADPH <=> 6-methyl-3-hydroxy-heptanoyl-ACP + NADP+  (cytosol)
   Genes: SEEE9317_RS38820
   MetaNetX MNXR27688

61. 6-methyl-trans-hept-2-enoyl-ACPNAD+ oxidoreductase (A-specific), EC 1.3.1.9
   6-methyl-trans-hept-2-enoyl-ACP + H+ + NADH => 6-methyl-heptanoyl-ACP + NAD+  (cytosol)
   Genes: SEEE9317_RS27025
   MetaNetX MNXR27720

62. 6-methyl-heptanoyl-ACPmalonyl-[acyl-carrier-protein] C-acyltransferase (decarboxylating), EC 2.3.1.41
   6-methyl-heptanoyl-ACP + H+ + Malonyl-[acyl-carrier protein] => 8-methyl-3-oxo-nonanoyl-ACP + acyl carrier protein + CO2  (cytosol)
   Genes: SEEE9317_RS38830 and SEEE9317_RS38810
   MetaNetX MNXR47570

63. 8-methyl-3-oxo-nonanoyl-ACPNADP+ oxidoreductase, EC 1.1.1.100
   8-methyl-3-oxo-nonanoyl-ACP + H+ + NADPH <=> 8-methyl-3-hydroxy-nonanoyl-ACP + NADP+  (cytosol)
   Genes: SEEE9317_RS38820
   MetaNetX MNXR27692

64. 8-methyl-trans-non-2-enoyl-ACPNAD+ oxidoreductase (A-specific), EC 1.3.1.9
   8-methyl-trans-non-2-enoyl-ACP + H+ + NADH => 8-methyl-nonanoyl-ACP + NAD+  (cytosol)
   Genes: SEEE9317_RS27025
   MetaNetX MNXR27721

65. 8-methyl-nonanoyl-ACPmalonyl-[acyl-carrier-protein] C-acyltransferase (decarboxylating), EC 2.3.1.41
   8-methyl-nonanoyl-ACP + H+ + Malonyl-[acyl-carrier protein] => 10-methyl-3-oxo-undecanoyl-ACP + acyl carrier protein + CO2  (cytosol)
   Genes: SEEE9317_RS38810 and SEEE9317_RS38830
   MetaNetX MNXR47571

66. 10-methyl-3-oxo-undecanoyl-ACPNADP+ oxidoreductase, EC 1.1.1.100
   10-methyl-3-oxo-undecanoyl-ACP + H+ + NADPH <=> 10-methyl-3-hydroxy-undecanoyl-ACP + NADP+  (cytosol)
   Genes: SEEE9317_RS38820
   MetaNetX MNXR27696

67. 3-hydroxyacyl-CoA dehydratase (3-hydroxyisobutyryl-CoA), EC 4.2.1.17
   2-Methylprop-2-enoyl-CoA + H2O => (S)-3-Hydroxyisobutyryl-CoA  (cytosol)
   Genes: SEEE9317_RS32985 or SEEE9317_RS35220
   MetaNetX MNXR32870

68. 2-Methylprop-2-enoyl-CoA (2-Methylbut-2-enoyl-CoA), EC 4.2.1.17
   2-methylcrotonoyl-CoA(4-) + H2O <=> (2S,3S)-3-hydroxy-2-methylbutanoyl-CoA(4-)  (cytosol)
   Genes: SEEE9317_RS32985 or SEEE9317_RS35220
   MetaNetX MNXR1873

69. 3-hydroxyacyl-CoA dehydrogenase (2-Methylacetoacetyl-CoA), EC 1.1.1.35
   (2S,3S)-3-hydroxy-2-methylbutanoyl-CoA(4-) + NAD+ <=> 2-methylacetoacetyl-CoA(4-) + H+ + NADH  (cytosol)
   Genes: ((SEEE9317_RS32985 or SEEE9317_RS35220) and unknown gene) or (SEEE9317_RS35220 or SEEE9317_RS32985)
   MetaNetX MNXR2909

70. Fatty-Acid- Coenzyme A Ligase (Tetradecanoate), EC 6.2.1.3
   ATP + CoA + tetradecanoate (n-C14:0) => AMP + Diphosphate + Tetradecanoyl-CoA (n-C14:0CoA)  (cytosol)
   Genes: WP_000758418.1 or SEEE9317_RS33540

71. C160 Fatty Acid Activation, EC 6.2.1.3
   ATP + CoA + Hexadecanoate (n-C16:0) => AMP + Palmitoyl-CoA (n-C16:0CoA) + Diphosphate  (cytosol)
   Genes: SEEE9317_RS33540 or WP_000758418.1

72. Fatty-Acid- Coenzyme A Ligase (Hexadecenoate)
   ATP + CoA + Hexadecenoate (n-C16:1) <=> AMP + Hexadecenoyl-CoA (n-C16:1CoA) + Diphosphate  (cytosol)
   Genes: WP_000758418.1 or SEEE9317_RS33540
   MetaNetX MNXR99156

73. C180 Fatty Acid Activation, EC 6.2.1.3
   ATP + CoA + octadecanoate (n-C18:0) => AMP + Diphosphate + Stearoyl-CoA (n-C18:0CoA)  (cytosol)
   Genes: SEEE9317_RS33540 or WP_000758418.1

74. C181 Fatty Acid Activation, EC 6.2.1.3
   ATP + CoA + octadecenoate (n-C18:1) => AMP + Octadecenoyl-CoA (n-C18:1CoA) + Diphosphate  (cytosol)
   Genes: WP_000758418.1 or SEEE9317_RS33540

75. fatty-acid--CoA ligase (ANTEISO15), EC 6.2.1.3
   ATP + CoA + Fatty acid (Anteiso-C15:0) <=> fa4coa,Anteiso-C15:0 CoA Anteisopentadecanoyl-CoA + AMP + Diphosphate  (cytosol)
   Genes: WP_000758418.1 or SEEE9317_RS33540
   MetaNetX MNXR27602

76. fatty-acid--CoA ligase (ANTEISO17), EC 6.2.1.3
   ATP + CoA + Fatty acid (Anteiso-C17:0) <=> fa12coa,Anteiso-C17:0 CoA Anteisoheptadecanoyl-CoA + AMP + Diphosphate  (cytosol)
   Genes: SEEE9317_RS33540 or WP_000758418.1
   MetaNetX MNXR27605

77. fatty-acid--CoA ligase (ISO14), EC 6.2.1.3
   ATP + CoA + Fatty acid (Iso-C14:0) <=> AMP + fa1coa,Iso-C14:0 CoA Isotetradecanoyl-CoA + Diphosphate  (cytosol)
   Genes: WP_000758418.1 or SEEE9317_RS33540
   MetaNetX MNXR27601

78. fatty-acid--CoA ligase (ISO15), EC 6.2.1.3
   ATP + CoA + Fatty acid (Iso-C15:0) <=> AMP + fa3coa,Iso-C15:0 CoA Isopentadecanoyl-CoA + Diphosphate  (cytosol)
   Genes: WP_000758418.1 or SEEE9317_RS33540
   MetaNetX MNXR27603

79. fatty-acid--CoA ligase (ISO16), EC 6.2.1.3
   ATP + CoA + Fatty acid (iso-C16:0) <=> AMP + fa6coa,Iso-C16:0 CoA Isohexadecanoyl-CoA + Diphosphate  (cytosol)
   Genes: WP_000758418.1 or SEEE9317_RS33540
   MetaNetX MNXR27604

80. fatty-acid--CoA ligase (ISO17), EC 6.2.1.3
   ATP + CoA + Fatty acid (Iso-C17:0) <=> AMP + fa11coa, Iso-C17:0 CoA Isoheptadecanoyl-CoA + Diphosphate  (cytosol)
   Genes: SEEE9317_RS33540 or WP_000758418.1
   MetaNetX MNXR27606

81. 3-hydroxyacyl-CoA dehydrogenase (acetoacetyl-CoA), EC 1.1.1.35
   Acetoacetyl-CoA + H+ + NADH <=> (S)-3-hydroxybutanoyl-CoA(4-) + NAD+  (cytosol)
   Genes: ((SEEE9317_RS35220 or SEEE9317_RS32985) and unknown gene) or (SEEE9317_RS35220 or SEEE9317_RS32985)
   MetaNetX MNXR2899

82. 3-hydroxyacyl-CoA dehydratase (3-hydroxybutanoyl-CoA), EC 4.2.1.17
   (S)-3-hydroxybutanoyl-CoA(4-) <=> crotonoyl-CoA(4-) + H2O  (cytosol)
   Genes: SEEE9317_RS35220 or SEEE9317_RS32985
   MetaNetX MNXR1863

83. 3-hydroxyacyl-CoA dehydrogenase (3-oxohexanoyl-CoA), EC 1.1.1.35
   3-Oxohexanoyl-CoA + H+ + NADH <=> (S)-3-Hydroxyhexanoyl-CoA + NAD+  (cytosol)
   Genes: ((SEEE9317_RS35220 or SEEE9317_RS32985) and unknown gene) or (SEEE9317_RS32985 or SEEE9317_RS35220)
   MetaNetX MNXR2901

84. 3-hydroxyacyl-CoA dehydrogenase (3-oxooctanoyl-CoA), EC 1.1.1.35
   3-Oxooctanoyl-CoA + H+ + NADH <=> (S)-3-Hydroxyoctanoyl-CoA + NAD+  (cytosol)
   Genes: (unknown gene and (SEEE9317_RS35220 or SEEE9317_RS32985)) or (SEEE9317_RS32985 or SEEE9317_RS35220)
   MetaNetX MNXR2902

85. 3-hydroxyacyl-CoA dehydratase (3-hydroxyoctanoyl-CoA), EC 4.2.1.17
   (S)-3-Hydroxyoctanoyl-CoA <=> H2O + trans-Oct-2-enoyl-CoA  (cytosol)
   Genes: SEEE9317_RS32985 or SEEE9317_RS35220
   MetaNetX MNXR1867

86. 3-hydroxyacyl-CoA dehydrogenase (3-oxodecanoyl-CoA), EC 1.1.1.35
   3-Oxodecanoyl-CoA + H+ + NADH <=> (S)-3-Hydroxydecanoyl-CoA + NAD+  (cytosol)
   Genes: ((SEEE9317_RS35220 or SEEE9317_RS32985) and unknown gene) or (SEEE9317_RS32985 or SEEE9317_RS35220)
   MetaNetX MNXR2903

87. 3-hydroxyacyl-CoA dehydratase (3-hydroxydecanoyl-CoA), EC 4.2.1.17
   (S)-3-Hydroxydecanoyl-CoA <=> trans-Dec-2-enoyl-CoA + H2O  (cytosol)
   Genes: SEEE9317_RS32985 or SEEE9317_RS35220
   MetaNetX MNXR1868

88. 3-hydroxyacyl-CoA dehydrogenase (3-oxododecanoyl-CoA), EC 1.1.1.35
   3-Oxododecanoyl-CoA + H+ + NADH <=> (S)-3-Hydroxydodecanoyl-CoA + NAD+  (cytosol)
   Genes: (unknown gene and (SEEE9317_RS35220 or SEEE9317_RS32985)) or (SEEE9317_RS32985 or SEEE9317_RS35220)
   MetaNetX MNXR2904

89. 3-hydroxyacyl-CoA dehydratase (3-hydroxydodecanoyl-CoA), EC 4.2.1.17
   (S)-3-Hydroxydodecanoyl-CoA <=> trans-Dodec-2-enoyl-CoA + H2O  (cytosol)
   Genes: SEEE9317_RS35220 or SEEE9317_RS32985
   MetaNetX MNXR1869

90. 3-hydroxyacyl-CoA dehydrogenase (3-oxotetradecanoyl-CoA), EC 1.1.1.35
   3-Oxotetradecanoyl-CoA + H+ + NADH <=> (S)-3-Hydroxytetradecanoyl-CoA + NAD+  (cytosol)
   Genes: (unknown gene and (SEEE9317_RS35220 or SEEE9317_RS32985)) or (SEEE9317_RS35220 or SEEE9317_RS32985)
   MetaNetX MNXR2905

91. 3-hydroxyacyl-CoA dehydratase (3-hydroxytetradecanoyl-CoA), EC 4.2.1.17
   (S)-3-Hydroxytetradecanoyl-CoA <=> H2O + trans-Tetradec-2-enoyl-CoA  (cytosol)
   Genes: SEEE9317_RS35220 or SEEE9317_RS32985
   MetaNetX MNXR1870

92. 3-hydroxyacyl-CoA dehydrogenase (3-oxohexadecanoyl-CoA), EC 1.1.1.35
   3-oxopalmitoyl-CoA(4-) + H+ + NADH <=> (S)-3-Hydroxyhexadecanoyl-CoA + NAD+  (cytosol)
   Genes: ((SEEE9317_RS32985 or SEEE9317_RS35220) and unknown gene) or (SEEE9317_RS32985 or SEEE9317_RS35220)
   MetaNetX MNXR2906

93. 3-hydroxyacyl-CoA dehydratase (3-hydroxyhexadecanoyl-CoA), EC 4.2.1.17
   (S)-3-Hydroxyhexadecanoyl-CoA <=> H2O + trans-Hexadec-2-enoyl-CoA  (cytosol)
   Genes: SEEE9317_RS32985 or SEEE9317_RS35220
   MetaNetX MNXR1871

94. 3-hydroxyadipyl-CoA dehydrogenase (NADH), EC 1.1.1.35
   (3S)-3-Hydroxyadipyl-CoA + NAD+ => H+ + NADH + 3-Oxoadipyl-CoA  (cytosol)
   Genes: ((SEEE9317_RS32985 or SEEE9317_RS35220) and unknown gene) or (SEEE9317_RS32985 or SEEE9317_RS35220)
   MetaNetX MNXR60328

95. beta-ketoacyl-ACP synthase, EC 2.3.1.41
   Acetyl-ACP + H+ + Malonyl-[acyl-carrier protein] => acyl carrier protein + Acetoacetyl-ACP + CO2  (cytosol)
   Genes: (SEEE9317_RS38810 and SEEE9317_RS38830) or SEEE9317_RS35270
   MetaNetX MNXR83172

96. 3-oxoacyl-[acyl-carrier-protein] reductase (n-C4:0), EC 1.1.1.100
   Acetoacetyl-ACP + H+ + NADPH <=> (3R)-3-Hydroxyacyl-[acyl-carrier protein] + NADP+  (cytosol)
   Genes: SEEE9317_RS38820
   MetaNetX MNXR74285

97. 3-hydroxyacyl-[acyl-carrier-protein] dehydratase (n-C4:0), EC 4.2.1.59
   (3R)-3-Hydroxyacyl-[acyl-carrier protein] => But-2-enoyl-[acyl-carrier protein] + H2O  (cytosol)
   MetaNetX MNXR71008

98. enoyl-[acyl-carrier-protein] reductase (NADH) (n-C4:0), EC 1.3.1.9
   But-2-enoyl-[acyl-carrier protein] + H+ + NADH => Butyryl-ACP (n-C4:0ACP) + NAD+  (cytosol)
   Genes: SEEE9317_RS27025

99. 3-oxoacyl-[acyl-carrier-protein] synthase (n-C6:0), EC 2.3.1.41
   Butyryl-ACP (n-C4:0ACP) + H+ + Malonyl-[acyl-carrier protein] => 3-Oxohexanoyl-[acyl-carrier protein] + acyl carrier protein + CO2  (cytosol)
   Genes: (SEEE9317_RS38810 and SEEE9317_RS38830) or SEEE9317_RS35270
   MetaNetX MNXR81385

100. 3-oxoacyl-[acyl-carrier-protein] reductase (n-C6:0), EC 1.1.1.100
   3-Oxohexanoyl-[acyl-carrier protein] + H+ + NADPH <=> (R)-3-Hydroxyhexanoyl-[acyl-carrier protein] + NADP+  (cytosol)
   Genes: SEEE9317_RS38820
   MetaNetX MNXR68190

101. 3-hydroxyacyl-[acyl-carrier-protein] dehydratase (n-C6:0), EC 4.2.1.59
   (R)-3-Hydroxyhexanoyl-[acyl-carrier protein] => H2O + trans-Hex-2-enoyl-[acyl-carrier protein]  (cytosol)
   MetaNetX MNXR68177

102. enoyl-[acyl-carrier-protein] reductase (NADH) (n-C6:0), EC 1.3.1.9
   H+ + NADH + trans-Hex-2-enoyl-[acyl-carrier protein] => Hexanoyl-ACP (n-C6:0ACP) + NAD+  (cytosol)
   Genes: SEEE9317_RS27025
   MetaNetX MNXR68780

103. 3-oxoacyl-[acyl-carrier-protein] synthase (n-C8:0), EC 2.3.1.41
   H+ + Hexanoyl-ACP (n-C6:0ACP) + Malonyl-[acyl-carrier protein] => 3-Oxooctanoyl-[acyl-carrier protein] + acyl carrier protein + CO2  (cytosol)
   Genes: (SEEE9317_RS38830 and SEEE9317_RS38810) or SEEE9317_RS35270
   MetaNetX MNXR81386

104. 3-oxoacyl-[acyl-carrier-protein] reductase (n-C8:0), EC 1.1.1.100
   3-Oxooctanoyl-[acyl-carrier protein] + H+ + NADPH <=> (R)-3-Hydroxyoctanoyl-[acyl-carrier protein] + NADP+  (cytosol)
   Genes: SEEE9317_RS38820
   MetaNetX MNXR68191

105. 3-hydroxyacyl-[acyl-carrier-protein] dehydratase (n-C8:0), EC 4.2.1.59
   (R)-3-Hydroxyoctanoyl-[acyl-carrier protein] => H2O + trans-Oct-2-enoyl-[acyl-carrier protein]  (cytosol)
   MetaNetX MNXR68178

106. enoyl-[acyl-carrier-protein] reductase (NADH) (n-C8:0), EC 1.3.1.9
   H+ + NADH + trans-Oct-2-enoyl-[acyl-carrier protein] => NAD+ + Octanoyl-ACP (n-C8:0ACP)  (cytosol)
   Genes: SEEE9317_RS27025
   MetaNetX MNXR68782

107. 3-oxoacyl-[acyl-carrier-protein] synthase (n-C10:0), EC 2.3.1.41
   H+ + Malonyl-[acyl-carrier protein] + Octanoyl-ACP (n-C8:0ACP) => 3-Oxodecanoyl-[acyl-carrier protein] + acyl carrier protein + CO2  (cytosol)
   Genes: (SEEE9317_RS38810 and SEEE9317_RS38830) or SEEE9317_RS35270
   MetaNetX MNXR81380

108. 3-oxoacyl-[acyl-carrier-protein] reductase (n-C10:0), EC 1.1.1.100
   3-Oxodecanoyl-[acyl-carrier protein] + H+ + NADPH <=> (R)-3-Hydroxydecanoyl-[acyl-carrier protein] + NADP+  (cytosol)
   Genes: SEEE9317_RS38820
   MetaNetX MNXR68183

109. 3-hydroxyacyl-[acyl-carrier-protein] dehydratase (n-C10:0), EC 4.2.1.59
   (R)-3-Hydroxydecanoyl-[acyl-carrier protein] => H2O + trans-Dec-2-enoyl-[acyl-carrier protein]  (cytosol)
   MetaNetX MNXR68167

110. enoyl-[acyl-carrier-protein] reductase (NADH) (n-C10:0), EC 1.3.1.9
   H+ + NADH + trans-Dec-2-enoyl-[acyl-carrier protein] => Decanoyl-ACP (n-C10:0ACP) + NAD+  (cytosol)
   Genes: SEEE9317_RS27025
   MetaNetX MNXR68768

111. 3-oxoacyl-[acyl-carrier-protein] synthase (n-C12:0), EC 2.3.1.41
   Decanoyl-ACP (n-C10:0ACP) + H+ + Malonyl-[acyl-carrier protein] => 3-Oxododecanoyl-[acyl-carrier protein] + acyl carrier protein + CO2  (cytosol)
   Genes: (SEEE9317_RS38830 and SEEE9317_RS38810) or SEEE9317_RS35270
   MetaNetX MNXR81381

112. 3-oxoacyl-[acyl-carrier-protein] reductase (n-C12:0), EC 1.1.1.100
   3-Oxododecanoyl-[acyl-carrier protein] + H+ + NADPH <=> (R)-3-Hydroxydodecanoyl-[acyl-carrier protein] + NADP+  (cytosol)
   Genes: SEEE9317_RS38820
   MetaNetX MNXR68184

113. 3-hydroxyacyl-[acyl-carrier-protein] dehydratase (n-C12:0), EC 4.2.1.59
   (R)-3-Hydroxydodecanoyl-[acyl-carrier protein] => H2O + trans-Dodec-2-enoyl-[acyl-carrier protein]  (cytosol)
   MetaNetX MNXR68168

114. enoyl-[acyl-carrier-protein] reductase (NADH) (n-C12:0), EC 1.3.1.9
   H+ + NADH + trans-Dodec-2-enoyl-[acyl-carrier protein] => Dodecanoyl-ACP (n-C12:0ACP) + NAD+  (cytosol)
   Genes: SEEE9317_RS27025
   MetaNetX MNXR68770

115. 3-oxoacyl-[acyl-carrier-protein] synthase (n-C14:0), EC 2.3.1.41
   Dodecanoyl-ACP (n-C12:0ACP) + H+ + Malonyl-[acyl-carrier protein] => 3-Oxotetradecanoyl-[acyl-carrier protein] + acyl carrier protein + CO2  (cytosol)
   Genes: (SEEE9317_RS38830 and SEEE9317_RS38810) or SEEE9317_RS35270
   MetaNetX MNXR81382

116. 3-oxoacyl-[acyl-carrier-protein] reductase (n-C14:0), EC 1.1.1.100
   3-Oxotetradecanoyl-[acyl-carrier protein] + H+ + NADPH <=> (R)-3-Hydroxytetradecanoyl-[acyl-carrier protein] + NADP+  (cytosol)
   Genes: SEEE9317_RS38820
   MetaNetX MNXR68185

117. 3-hydroxyacyl-[acyl-carrier-protein] dehydratase (n-C14:0), EC 4.2.1.59
   (R)-3-Hydroxytetradecanoyl-[acyl-carrier protein] => H2O + trans-Tetradec-2-enoyl-[acyl-carrier protein]  (cytosol)
   MetaNetX MNXR68170

118. enoyl-[acyl-carrier-protein] reductase (NADH) (n-C14:0), EC 1.3.1.9
   H+ + NADH + trans-Tetradec-2-enoyl-[acyl-carrier protein] => Myristoyl-ACP (n-C14:0ACP) + NAD+  (cytosol)
   Genes: SEEE9317_RS27025
   MetaNetX MNXR68773

119. 3-oxoacyl-[acyl-carrier-protein] synthase (n-C16:0), EC 2.3.1.41
   H+ + Malonyl-[acyl-carrier protein] + Myristoyl-ACP (n-C14:0ACP) => 3-Oxohexadecanoyl-[acyl-carrier protein] + acyl carrier protein + CO2  (cytosol)
   Genes: (SEEE9317_RS38810 and SEEE9317_RS38830) or SEEE9317_RS35270
   MetaNetX MNXR81383

120. 3-oxoacyl-[acyl-carrier-protein] reductase (n-C16:0), EC 1.1.1.100
   3-Oxohexadecanoyl-[acyl-carrier protein] + H+ + NADPH <=> R-3-hydroxypalmitoyl-[acyl-carrier protein] + NADP+  (cytosol)
   Genes: SEEE9317_RS38820
   MetaNetX MNXR68186

121. 3-hydroxyacyl-[acyl-carrier-protein] dehydratase (n-C16:0), EC 4.2.1.59
   R-3-hydroxypalmitoyl-[acyl-carrier protein] => H2O + trans-Hexadec-2-enoyl-[acyl-carrier protein]  (cytosol)
   MetaNetX MNXR68172

122. enoyl-[acyl-carrier-protein] reductase (NADH) (n-C16:0), EC 1.3.1.9
   H+ + NADH + trans-Hexadec-2-enoyl-[acyl-carrier protein] => NAD+ + Palmitoyl-ACP (n-C16:0ACP)  (cytosol)
   Genes: SEEE9317_RS27025
   MetaNetX MNXR74372

123. 3-oxoacyl-[acyl-carrier-protein] synthase (n-C18:0), EC 2.3.1.41
   H+ + Malonyl-[acyl-carrier protein] + Palmitoyl-ACP (n-C16:0ACP) => 3-Oxooctadecanoyl-[acyl-carrier protein] + acyl carrier protein + CO2  (cytosol)
   Genes: SEEE9317_RS38810 and SEEE9317_RS38830
   MetaNetX MNXR79893

124. 3-oxoacyl-[acyl-carrier-protein] reductase (n-C18:0), EC 1.1.1.100
   3-Oxooctadecanoyl-[acyl-carrier protein] + H+ + NADPH <=> (R)-3-Hydroxyoctadecanoyl-[acyl-carrier protein] + NADP+  (cytosol)
   Genes: SEEE9317_RS38820
   MetaNetX MNXR27735

125. 3-hydroxyacyl-[acyl-carrier-protein] dehydratase (n-C18:0), EC 4.2.1.59
   (R)-3-Hydroxyoctadecanoyl-[acyl-carrier protein] => H2O + trans-octadec-2-enoyl-[acyl-carrier protein]  (cytosol)
   MetaNetX MNXR27736

126. enoyl-[acyl-carrier-protein] reductase (NADH) (n-C18:0), EC 1.3.1.9
   H+ + NADH + trans-octadec-2-enoyl-[acyl-carrier protein] => NAD+ + Octadecanoyl-ACP (n-C18:0ACP)  (cytosol)
   Genes: SEEE9317_RS27025
   MetaNetX MNXR27738

127. Palmitoyl Coenzyme A Hydrolase
   docosanoylcoa + H2O <=> CoA + Behenic acid + H+  (cytosol)
   Genes: SEEE9317_RS38540 or WP_000425484.1
   MetaNetX MNXR103463

128. Palmitoyl Coenzyme A Hydrolase, EC 3.1.2.2
   H2O + tetracosanoyl-CoA (n-C24:0CoA) <=> CoA + H+ + lignocerate  (cytosol)
   Genes: SEEE9317_RS38540 or WP_000425484.1

129. RE3237
   H2O + nervonyl coenzyme A <=> CoA + H+ + nervonate  (cytosol)
   Genes: WP_000425484.1 or SEEE9317_RS38540
   MetaNetX MNXR103843

130. RE3238
   11-cis-eicosenoyl-CoA + H2O <=> Eicosenoic acid + CoA + H+  (cytosol)
   Genes: SEEE9317_RS38540 or WP_000425484.1
   MetaNetX MNXR103844

131. RE3239
   cis-13-docosenoyl-CoA + H2O <=> CoA + docosenoic acid (C22:1) + H+  (cytosol)
   Genes: WP_000425484.1 or SEEE9317_RS38540
   MetaNetX MNXR103845

Subsystem: Fatty acid synthesis